Gut microbiome atlas model msp_1979: Exchange and demand reactions
Organism: Lachnospiraceae bacterium UBA3273 (metagenomic species pangenome msp_1979)
135 reactions.

Boundary reactions, boundary, both ways: Cl-; Cu2+; Mg; Ca2+; H2O; H2; Fe2+; fe3; L-Alanine; L-Arginine; L-Asparagine; L-Aspartate; L-Cysteine; L-Glutamate; L-Glutamine; L-Histidine; L-Isoleucine; L-Leucine; L-Lysine; L-Methionine; L-Phenylalanine; L-Threonine; L-Tryptophan; L-Tyrosine; L-Valine; Glycine; L-Proline; Mn2+; Co2+; Folate; H+; Zn2+; L-Serine.

Boundary reactions, boundary, enters the system: Sulfate; Phosphate; D-Glucose; Adenosine; AMP; Deoxyadenosine; Deoxycytidine; D-Ribose; Heme; HYXN; Inosine; LACT; L-Arabinose; Maltose; Niacin; Pyridoxal; Riboflavin; Sucrose; Thyminose; Uracil; Uridine; Nitrate; PAN; D-Fructose; beta D-Galactose; Starch; Melibiose.

Boundary reactions, boundary, leaves the system: NH3; Biomass; Butyrate; D-Lactate; Formate; L-Lactate; Propionate; CO2; Acetate; Succinate; H2S; Acetaldehyde; Choline; Acetoacetate; Fumarate; indol; Isovaleric acid.

Boundary reactions, boundary, closed by default: Nitrite; O2; Amylotriose; BIOT; Cytidine; Cytosine; D-Alanine; Deoxyguanosine; Deoxyinosine; Deoxyuridine; D-Serine; Glycerol; GSH; Guanine; Homocysteine; L-Inositol; Ornithine; PPi; XAN; 5'-Deoxyadenosine; Calomide; Cbl; Citrate; Cys-Gly; Dulcose; Glycolaldehyde; Maltohexaose; Methanol; N-Acetyl-D-glucosamine; Putrescine; Sorbitol; Spermidine; Taurine; Thiamin; TRHL; Adenine; Nicotinamide; 4-Hydroxybenzoate; D-Glutamate; N-Acetyl-D-mannosamine; Siroheme; Menaquinone 7; 2-Demethylmenaquinone 8; Menaquinone 8; Ubiquinone-8; ABEE; Neu5Ac; Nicotinamide ribonucleotide; 1,2-Diacyl-sn-glycerol dioctadecanoyl; Cholesterol; D-Mannitol; L-Fucose; Arabinan; Amylose; Melitose; H2O2; NO; Sulfite.